SRR9275410.asm1 (Gibbons-Lab/2021_microbiome_course_data): Arginine and proline metabolism
Organism: an organism or community that the file does not name
29 reactions and 19 genes.
The model file names no subsystems; reactions are grouped by the subsystem or pathway that their identifiers have in BiGG, VMH, KEGG or MetaCyc, so a group may be only a fragment of its pathway.

reaction | equation | compartment | EC | gene rule | PMID
Aminobutyraldehyde dehydrogenase | 4-Aminobutanal + H2O + NAD+ → 4-Aminobutanoate + 2 H+ + NADH | cytosol | 1.2.1.-, 1.2.1.19, 1.2.1.3 | k141_62_52 | -
4-aminobutyrate transaminase | 4-Aminobutanoate + 2-Oxoglutarate → L-Glutamate + Succinic semialdehyde | cytosol | 2.6.1.19 | k141_46_42 or k141_62_111 | -
N-acetylglutamate synthase | Acetyl-CoA + L-Glutamate → N-Acetyl-L-glutamate + CoA + H+ | cytosol | 2.3.1.1 | k141_62_109 | -
Acetylglutamate kinase | N-Acetyl-L-glutamate + ATP → N-Acetyl-L-glutamyl 5-phosphate + ADP | cytosol | 2.7.2.8 | k141_62_110 | -
N-acetyl-g-glutamyl-phosphate reductase | N-Acetyl-L-glutamate 5-semialdehyde + NADP+ + Phosphate ⇌ N-Acetyl-L-glutamyl 5-phosphate + H+ + NADPH | cytosol | 1.2.1.38 | k141_62_108 | -
Acetylornithine transaminase | N2-Acetyl-L-ornithine + 2-Oxoglutarate ⇌ N-Acetyl-L-glutamate 5-semialdehyde + L-Glutamate | cytosol | 2.6.1.11 | k141_62_111 | -
Glutamate 5-kinase | ATP + L-Glutamate → ADP + L-Glutamate 5-phosphate | cytosol | 2.7.2.11 | k141_62_140 or k141_9_6 | -
Glutamate-5-semialdehyde dehydrogenase | L-Glutamate 5-phosphate + H+ + NADPH → L-Glutamate 5-semialdehyde + NADP+ + Phosphate | cytosol | 1.2.1.41 | k141_62_140 | -
L-glutamate 5-semialdehyde dehydratase (spontaneous) | L-Glutamate 5-semialdehyde → 1-Pyrroline-5-carboxylate + H2O + H+ | cytosol | - | none (spontaneous) | -
Pyrroline-5-carboxylate reductase | 1-Pyrroline-5-carboxylate + 2 H+ + NADPH → NADP+ + L-Proline | cytosol | 1.5.1.2 | k141_51_38 | -
Pyrroline-5-carboxylate reductase(nadh) | 1-Pyrroline-5-carboxylate + 2 H+ + NADH → NAD+ + L-Proline | cytosol | 1.5.1.2, 1.5.99.8 | k141_51_38 | -
Ornithine transaminase | 2-Oxoglutarate + Ornithine ⇌ L-Glutamate 5-semialdehyde + L-Glutamate | cytosol | 2.6.1.13 | k141_62_111 | -
Glutamate 5 semialdehyde dehydrogenase | L-Glutamate 5-phosphate + H+ + NADH → L-Glutamate 5-semialdehyde + NAD+ + Phosphate | cytosol | 1.2.1.41 | k141_62_140 | -
Succinate-semialdehyde dehydrogenase (NAD) | H2O + NAD+ + Succinic semialdehyde → 2 H+ + NADH + Succinate | cytosol | 1.2.1.16, 1.2.1.24 | k141_52_51 or k141_62_52 | -
Succinate-semialdehyde dehydrogenase (NADP) | H2O + NADP+ + Succinic semialdehyde → 2 H+ + NADPH + Succinate | cytosol | 1.2.1.16, 1.2.1.79 | k141_52_51 or k141_62_52 | -
Acetylornithine deacetylase | N2-Acetyl-L-ornithine + H2O → Acetate + Ornithine | cytosol | 3.5.1.14, 3.5.1.16 | k141_62_109 | -
Ornithine carbamoyltransferase | Carbamoyl phosphate + Ornithine ⇌ L-Citrulline + H+ + Phosphate | cytosol | 2.1.3.3 | k141_62_112 | -
Argininosuccinate synthase | L-Aspartate + ATP + L-Citrulline → AMP + N(omega)-(L-Arginino)succinate + H+ + Diphosphate | cytosol | 6.3.4.5 | k141_62_114 or k141_62_115 | -
Argininosuccinate lyase | N(omega)-(L-Arginino)succinate ⇌ L-Arginine + Fumarate | cytosol | 4.3.2.1 | k141_37_19 or k141_62_114 or k141_62_115 | -
L Arginine pyruvate transaminase | L-Arginine + Pyruvate ⇌ 2-Oxoarginine + L-Alanine | cytosol | 2.6.1.84 | k141_46_28 | -
Carbamoyl-phosphate synthase (glutamine-hydrolysing) | 2 ATP + L-Glutamine + H2O + Bicarbonate → 2 ADP + Carbamoyl phosphate + L-Glutamate + 2 H+ + Phosphate | cytosol | 6.3.5.5 | k141_3_25 or k141_3_26 or k141_66_23 or (k141_3_25 and k141_3_26) | -
5-methylthioribose kinase | 5-Methylthio-D-ribose + ATP → 5-Methylthio-5-deoxy-D-ribose 1-phosphate + ADP + H+ | cytosol | 2.7.1.100 | - | -
5-methylthioribose-1-phosphate isomerase | 5-Methylthio-5-deoxy-D-ribose 1-phosphate ⇌ 5-Methylthio-5-deoxy-D-ribulose 1-phosphate | cytosol | 5.3.1.23 | - | -
5-Methylthio-5-deoxy-D-ribulose 1-phosphate dehydratase | 5-Methylthio-5-deoxy-D-ribulose 1-phosphate → 2,3-diketo-5-methylthio-1-phosphopentane + H2O | cytosol | 4.2.1.109 | - | -
L erythro 4 Hydroxyglutamate2 oxoglutarate aminotransferase | 2-Oxoglutarate + L erythro 4 Hydroxyglutamate → 4 Hydroxy 2 oxoglutarate + L-Glutamate | cytosol | 2.6.1.23 | k141_46_28 or k141_9_5 | -
L hydroxyproline reductase  NAD | L 1 Pyrroline 3 hydroxy 5 carboxylate + 2 H+ + NADH → Trans 4 Hydroxy L proline + NAD+ | cytosol | 1.5.1.12, 1.5.1.2 | k141_51_38 | -
L hydroxyproline reductase  NADP | L 1 Pyrroline 3 hydroxy 5 carboxylate + 2 H+ + NADPH ⇌ Trans 4 Hydroxy L proline + NADP+ | cytosol | 1.5.1.12, 1.5.1.2 | k141_51_38 | -
Trans-4-Hydroxy-L-proline:NAD+ 5-oxidoreductase Arginine and proline metabolism EC:1.5.1.2 | Trans 4 Hydroxy L proline + NAD+ ⇌ L 1 Pyrroline 3 hydroxy 5 carboxylate + 2 H+ + NADH | cytosol | 1.5.1.12, 1.5.1.2 | k141_51_38 | -
L-1-pyrroline-3-hydroxy-5-carboxylate dehydrogenase | L 1 Pyrroline 3 hydroxy 5 carboxylate + 2 H2O + NAD+ → L erythro 4 Hydroxyglutamate + H+ + NADH | cytosol | 1.2.1.88, 1.5.1.12 | - | -